One subsystem of Achromobacter xylosoxidans GCA_001299115.1 (cristalzucsd/Achromobacter_xylosoxidans), a genome-scale metabolic model of Achromobacter xylosoxidans: 11 reactions and 23 genes.
The model file names no subsystems; reactions are grouped by the subsystem or pathway that their identifiers have in BiGG, VMH, KEGG or MetaCyc, so a group may be only a fragment of its pathway.

1. Fumarate reductase, EC 1.3.99.1
   Fumarate + 2-Demethylmenaquinol 8 -> 2-Demethylmenaquinone 8 + Succinate  (cytoplasm)
   Genes: G_CUJ49660__46__1 or G_CUJ72205__46__1 or G_CUJ72205__46__1

2. Succinyl-CoA synthetase (ADP-forming), EC 6.2.1.5
   ATP + Succinate + CoA <-> ADP + Phosphate + Succinyl-CoA  (cytoplasm)
   Genes: G_CUJ15854__46__1 and G_CUJ15876__46__1

3. Fumarase, EC 4.2.1.2
   Fumarate + H2O <-> L-Malate  (cytoplasm)
   Genes: G_CUJ67073__46__1 or G_CUJ67073__46__1 or G_CUJ67073__46__1

4. Malate dehydrogenase, EC 1.1.1.37, 1.1.1.299
   NAD+ + L-Malate <-> H+ + Oxaloacetate + NADH  (cytoplasm)
   Genes: G_CUJ48441__46__1 or G_CUJ08529__46__1 or G_CUJ19916__46__1 or G_CUI39025__46__1

5. Citrate synthase, EC 2.3.3.16, 2.3.3.1, 2.3.3.3
   Acetyl-CoA + H2O + Oxaloacetate -> H+ + Citrate + CoA  (cytoplasm)
   Genes: G_CUJ08363__46__1

6. Aconitase (half-reaction A, Citrate hydro-lyase), EC 4.2.1.3
   Citrate <-> H2O + Cis-Aconitate  (cytoplasm)
   Genes: G_CUI49485__46__1 or G_CUI74348__46__1 or G_CUI64742__46__1

7. Aconitase (half-reaction B, Isocitrate hydro-lyase), EC 4.2.1.3
   H2O + Cis-Aconitate <-> Isocitrate  (cytoplasm)
   Genes: G_CUI49485__46__1 or G_CUI74348__46__1 or G_CUI64742__46__1

8. Isocitrate dehydrogenase (NADP), EC 1.1.1.42
   NADP+ + Isocitrate <-> 2-Oxoglutarate + NADPH + CO2  (cytoplasm)
   Genes: G_CUI91063__46__1 or G_CUJ00266__46__1

9. 2-Oxogluterate dehydrogenase, EC 1.2.1.52, 2.3.1.61, 1.8.1.4, 1.2.4.2
   2-Oxoglutarate + NAD+ + CoA -> NADH + CO2 + Succinyl-CoA  (cytoplasm)
   Genes: G_CUJ08107__46__1 or G_CUJ08085__46__1 or (G_CUJ08063__46__1 and G_CUJ70478__46__1 and G_CUJ71170__46__1 and G_CUI82501__46__1 and G_CUJ71794__46__1)

10. Malate oxidase, EC 1.1.5.4
   O2 + L-Malate -> Hydrogen peroxide + Oxaloacetate  (cytoplasm)
   Genes: G_CUI89523__46__1

11. Malate dehydrogenase (ubiquinone 8 as acceptor)
   L-Malate + Ubiquinone-8 -> Ubiquinol-8 + Oxaloacetate  (cytoplasm)
   Genes: G_CUI89523__46__1

Genes: G_CUJ08363__46__1, G_CUI91063__46__1, G_CUJ00266__46__1, G_CUJ49660__46__1, G_CUJ72205__46__1, G_CUJ48441__46__1, G_CUJ08529__46__1, G_CUJ19916__46__1, G_CUI39025__46__1, G_CUJ67073__46__1, G_CUJ08107__46__1, G_CUJ08085__46__1, G_CUJ08063__46__1, G_CUJ70478__46__1, G_CUJ71170__46__1, G_CUI82501__46__1, G_CUJ71794__46__1, G_CUJ15854__46__1, G_CUJ15876__46__1, G_CUI49485__46__1, G_CUI74348__46__1, G_CUI64742__46__1, G_CUI89523__46__1

Subsystem: Citric Acid Cycle